# Metabolic pathways - Actinia tenebrosa (Australian red waratah sea anemone) (part 8 of 11)
KEGG pathway aten01100
Organism: Actinia tenebrosa (Australian red waratah sea anemone) (Eukaryotes > Animals > other Eumetazoa > Cnidarians)
The steps and any description are KEGG's general ones. This genome's genes are matched to them by orthology.

[Further reactions]
  L-Kynurenine <=> 4-(2-Aminophenyl)-2,4-dioxobutanoate. L-Kynurenine + 2-Oxoglutarate <=> 4-(2-Aminophenyl)-2,4-dioxobutanoate + L-Glutamate (R01956, EC 2.6.1.7). Catalysed by kynurenine---oxoglutarate transaminase / cysteine-S-conjugate beta-lyase / glutamine---phenylpyruvate transaminase: 116293035.
  3-Hydroxyanthranilate <=> Cinnavalininate. 2 3-Hydroxyanthranilate + 4 Oxygen <=> Cinnavalininate + 2 Superoxide + 2 Hydrogen peroxide + 2 H+ (R02670, EC 1.11.1.6). Catalysed by catalase: 116300772.
  Nicotinate D-ribonucleotide <=> Nicotinate. Nicotinate D-ribonucleotide + Diphosphate + ADP + Orthophosphate <=> Nicotinate + 5-Phospho-alpha-D-ribose 1-diphosphate + ATP + H2O + H+ (R01724, EC 6.3.4.21). Catalysed by nicotinate phosphoribosyltransferase: 116290418.
  Nicotinamide <=> 1-Methylnicotinamide. S-Adenosyl-L-methionine + Nicotinamide + H+ <=> S-Adenosyl-L-homocysteine + 1-Methylnicotinamide (R01269, EC 2.1.1.1). Catalysed by nicotinamide N-methyltransferase: 116299147, 116299156, 116299157.
  Nicotinate D-ribonucleotide <=> Deamino-NAD+. Deamino-NAD+ + H2O <=> AMP + Nicotinate D-ribonucleotide (R03004, EC 3.6.1.9). Catalysed by ectonucleotide pyrophosphatase/phosphodiesterase family member 1/3: 116288875.
  Nicotinate D-ribonucleotide <=> Nicotinate D-ribonucleoside. Nicotinate D-ribonucleotide + H2O <=> Nicotinate D-ribonucleoside + Orthophosphate (R03346, EC 3.1.3.5). Catalysed by 5'-nucleotidase: 116288506, 116297906, 116304146, 116304153; 5'-nucleotidase: 116305311.
  Nicotinate D-ribonucleoside <=> Nicotinate. Nicotinate D-ribonucleoside + Orthophosphate <=> Nicotinate + alpha-D-Ribose 1-phosphate + H+ (R02295, EC 2.4.2.1). Catalysed by purine-nucleoside phosphorylase: 116289729.
  NAD+ <=> Nicotinamide. NAD+ + H2O <=> Nicotinamide + ADP-ribose (R00102, EC 3.2.2.6). Catalysed by ADP-ribosyl cyclase 1: 116302029, 116302620; ADP-ribosyl cyclase 2: 116291709.
  NAD+ <=> NADP+. ATP + NAD+ <=> ADP + NADP+ (R00104, EC 2.7.1.23). Catalysed by NAD+ kinase: 116299095.
  NAD+ <=> Nicotinamide. NAD+ + Histone N6-acetyl-L-lysine + H2O <=> Nicotinamide + Histone-L-lysine + O-Acetyl-ADP-ribose + H+ (R10633, EC 2.3.1.286). Catalysed by NAD-dependent protein deacetylase sirtuin 1: 116286719; NAD-dependent protein deacetylase sirtuin 2: 116305658; NAD-dependent protein deacetylase sirtuin 3: 116294184; NAD-dependent protein deacetylase/lipoamidase sirtuin 4: 116286776; NAD-dependent protein deacetylase sirtuin 5: 116300369; NAD-dependent protein deacetylase sirtuin 6: 116297460, 116300405, 116300717; NAD-dependent protein deacetylase sirtuin 7: 116292678.
  NAD+ <=> Nicotinamide. NAD+ + Protein N6-acetyl-L-lysine + H2O <=> Nicotinamide + Protein lysine + O-Acetyl-ADP-ribose + H+ (R10634, EC 2.3.1.286). Catalysed by NAD-dependent protein deacetylase sirtuin 1: 116286719; NAD-dependent protein deacetylase sirtuin 2: 116305658; NAD-dependent protein deacetylase sirtuin 3: 116294184; NAD-dependent protein deacetylase/lipoamidase sirtuin 4: 116286776; NAD-dependent protein deacetylase sirtuin 5: 116300369; NAD-dependent protein deacetylase sirtuin 6: 116297460, 116300405, 116300717; NAD-dependent protein deacetylase sirtuin 7: 116292678.
  NAD+ <=> NADP+. NADPH + NAD+ + H+ <=> NADP+ + NADH + H+ (R13176, EC 7.1.1.1). Catalysed by proton-translocating NAD(P)+ transhydrogenase: 116305171.
  dGDP <=> dGTP. dGTP + Pyruvate <=> dGDP + Phosphoenolpyruvate (R01858, EC 2.7.1.40). Catalysed by pyruvate kinase: 116300021.
  dCDP <=> dCMP. ATP + dCMP <=> ADP + dCDP (R01665, EC 2.7.4.14). Catalysed by UMP-CMP kinase: 116299753.
  dCDP <=> dCMP. dCDP + H2O <=> dCMP + Orthophosphate (R01667, EC 3.6.1.12). Catalysed by dCTP diphosphatase: 116293975.
  Links Enzyme N6-(lipoyl)lysine + 4-Methyl-2-oxopentanoate and [Dihydrolipoyllysine-residue (2-methylpropanoyl)transferase] S-(3-methylbutanoyl)dihydrolipoyllysine. 4-Methyl-2-oxopentanoate + Enzyme N6-(lipoyl)lysine <=> [Dihydrolipoyllysine-residue (2-methylpropanoyl)transferase] S-(3-methylbutanoyl)dihydrolipoyllysine + CO2 (R01702, EC 1.2.4.4). Catalysed by 2-oxoisovalerate dehydrogenase E1 component subunit alpha: 116306359; 2-oxoisovalerate dehydrogenase E1 component subunit beta: 116290261.
  5alpha-Campestan-3-one <=> Campest-4-en-3-one. Campest-4-en-3-one + NADPH + H+ <=> 5alpha-Campestan-3-one + NADP+ (R07429, EC 1.3.1.22). Catalysed by steroid 5-alpha-reductase: 116308341.
  Ascorbate <=> Dehydroascorbate. Dehydroascorbate + 2 Glutathione <=> Glutathione disulfide + Ascorbate (R01108, EC 1.8.5.1). Catalysed by glutathione dehydrogenase/transferase: 116304405.
  L-Arginine <=> N(omega)-Hydroxyarginine. L-Arginine + Oxygen + NADPH + H+ <=> N(omega)-Hydroxyarginine + NADP+ + H2O (R00558, EC 1.14.13.39). Catalysed by nitric-oxide synthase, brain: 116290507, 116290867.
  N(omega)-Hydroxyarginine <=> Nitric oxide. NADPH + 2 N(omega)-Hydroxyarginine + 2 Oxygen + H+ <=> NADP+ + 2 Nitric oxide + 2 L-Citrulline + 2 H2O (R00111, EC 1.14.13.39). Catalysed by nitric-oxide synthase, brain: 116290507, 116290867.
  4-Guanidinobutanamide <=> 4-Guanidinobutanoate. 4-Guanidinobutanamide + H2O <=> 4-Guanidinobutanoate + Ammonia (R03180, EC 3.5.1.4). Catalysed by amidase: 116298326, 116298327, 116301332, 116307102.
  4-Guanidinobutanoate <=> 4-Aminobutanoate. L-Arginine + 4-Aminobutanoate <=> L-Ornithine + 4-Guanidinobutanoate (R01989, EC 2.1.4.1). Catalysed by glycine amidinotransferase: 116298461, 116304210.
  4-Aminobutanoate <=> Homocarnosine. Homocarnosine + H2O <=> 4-Aminobutanoate + L-Histidine (R01992, EC 3.4.13.18). Catalysed by cytosolic nonspecific dipeptidase: 116307316.
  4-Guanidinobutanoate <=> 4-Aminobutanoate. 4-Guanidinobutanoate + H2O <=> 4-Aminobutanoate + Urea (R01990, EC 3.5.3.7). Catalysed by taurocyamine/4-guanidinobutanoate/3-guanidinopropanoate hydrolase: 116287885.
  D-Arginine <=> 5-Guanidino-2-oxopentanoate. D-Arginine + H2O + Oxygen <=> 5-Guanidino-2-oxopentanoate + Ammonia + Hydrogen peroxide (R02923, EC 1.4.3.3). Catalysed by D-amino-acid oxidase: 116291477.
  L-Citrulline <=> L-Arginine. 2 L-Arginine + 4 Oxygen + 3 NADPH + 3 H+ <=> 2 Nitric oxide + 2 L-Citrulline + 3 NADP+ + 4 H2O (R00557, EC 1.14.13.39). Catalysed by nitric-oxide synthase, brain: 116290507, 116290867.
  Pyridoxal phosphate <=> Pyridoxamine phosphate. Pyridoxamine phosphate + H2O + Oxygen <=> Pyridoxal phosphate + Ammonia + Hydrogen peroxide (R00277, EC 1.4.3.5). Catalysed by pyridoxamine 5'-phosphate oxidase: 116304490.
  Pyridoxamine phosphate <=> Pyridoxamine. ATP + Pyridoxamine <=> ADP + Pyridoxamine phosphate (R02493, EC 2.7.1.35). Catalysed by pyridoxine kinase: 116304482.
  Pyridoxamine phosphate <=> Pyridoxamine. Pyridoxamine + Orthophosphate <=> Pyridoxamine phosphate + H2O (R02494, EC 3.1.3.74). Catalysed by pyridoxal phosphate phosphatase PHOSPHO2: 116288588.
  D-Gluconic acid <=> D-Glucono-1,5-lactone. D-Glucono-1,5-lactone + H2O <=> D-Gluconic acid (R01519, EC 3.1.1.17). Catalysed by gluconolactonase: 116305992.
  D-Gluconic acid <=> 6-Phospho-D-gluconate. ATP + D-Gluconic acid <=> ADP + 6-Phospho-D-gluconate (R01737, EC 2.7.1.12). Catalysed by gluconokinase: 116294210.
  O-Phospho-L-serine <=> L-Cysteine. O-Phospho-L-serine + Hydrogen sulfide <=> L-Cysteine + Orthophosphate (R07274, EC 2.5.1.47). Catalysed by cysteine synthase: 116306710.
  4-Amino-5-aminomethyl-2-methylpyrimidine <=> 4-Amino-5-hydroxymethyl-2-methylpyrimidine. 4-Amino-5-aminomethyl-2-methylpyrimidine + H2O <=> 4-Amino-5-hydroxymethyl-2-methylpyrimidine + Ammonia (R09993, EC 3.5.99.-). Catalysed by thiamine phosphate phosphatase / amino-HMP aminohydrolase: 116308760.
  Tryptamine <=> Indole-3-acetaldehyde. Tryptamine + H2O + Oxygen <=> Indole-3-acetaldehyde + Ammonia + Hydrogen peroxide (R02173, EC 1.4.3.22, 1.4.3.4). Catalysed by monoamine oxidase: 116290482, 116296481, 116308771; diamine oxidase: 116304360, 116307723, 116308551, 116308554.
  Pregnenolone <=> 3beta-Hydroxypregn-5-en-20-one sulfate. Pregnenolone + Sulfate <=> 3beta-Hydroxypregn-5-en-20-one sulfate + H2O (R08942, EC 3.1.6.2). Catalysed by steryl-sulfatase: 116301967.
  17alpha-Hydroxyprogesterone <=> Androstenedione. 17alpha-Hydroxyprogesterone + [Reduced NADPH---hemoprotein reductase] + Oxygen <=> Androstenedione + Acetate + [Oxidized NADPH---hemoprotein reductase] + H2O (R08518, EC 1.14.14.32). Catalysed by steroid 17alpha-monooxygenase / 17alpha-hydroxyprogesterone deacetylase: 116286226, 116287483, 116289234, 116292213, 116292286, 116300224, 116300467, 116304432, 116305619, 116307262, 116308086, 116309069.
  11beta-Hydroxyandrost-4-ene-3,17-dione <=> Adrenosterone. 11beta-Hydroxyandrost-4-ene-3,17-dione + NADP+ <=> Adrenosterone + NADPH + H+ (R04758, EC 1.1.1.146). Catalysed by corticosteroid 11-beta-dehydrogenase isozyme 1: 116299194.
  Androstenedione <=> 5alpha-Androstane-3,17-dione. 5alpha-Androstane-3,17-dione + NADP+ <=> Androstenedione + NADPH + H+ (R10242, EC 1.3.1.22). Catalysed by 3-oxo-5-alpha-steroid 4-dehydrogenase 1: 116300192; 3-oxo-5-alpha-steroid 4-dehydrogenase 3 / polyprenol reductase: 116308259.
  Androsterone <=> Androsterone glucuronide. Androsterone + UDP-glucuronate <=> Androsterone glucuronide + UDP (R02478, EC 2.4.1.17). Catalysed by glucuronosyltransferase: 116290602, 116291417, 116295243, 116295245, 116297234, 116297237.
  Dehydroepiandrosterone <=> Dehydroepiandrosterone sulfate. Dehydroepiandrosterone sulfate + H2O <=> Dehydroepiandrosterone + Sulfate (R03404, EC 3.1.6.2). Catalysed by steryl-sulfatase: 116301967.
  Estrone <=> Estradiol-17beta. Estradiol-17beta + NAD+ <=> Estrone + NADH + H+ (R02352, EC 1.1.1.62). Catalysed by 17beta-estradiol 17-dehydrogenase / very-long-chain 3-oxoacyl-CoA reductase: 116298883; 17beta-estradiol 17-dehydrogenase / 3alpha(17beta)-hydroxysteroid dehydrogenase (NAD+) / 3-oxoacyl-[acyl-carrier protein] reductase alpha subunit: 116304234.
  Estradiol-17beta <=> Estriol. Estradiol-17beta + H+ + Oxygen + NADPH <=> Estriol + NADP+ + H2O (R03089, EC 1.14.14.1). Catalysed by cytochrome P450 family 1 subfamily A1: 116286948, 116286970, 116287897.
  Estriol <=> 16alpha-Hydroxyestrone. Estriol + NAD+ <=> 16alpha-Hydroxyestrone + NADH + H+ (R04681, EC 1.1.1.62). Catalysed by 17beta-estradiol 17-dehydrogenase / very-long-chain 3-oxoacyl-CoA reductase: 116298883; 17beta-estradiol 17-dehydrogenase / 3alpha(17beta)-hydroxysteroid dehydrogenase (NAD+) / 3-oxoacyl-[acyl-carrier protein] reductase alpha subunit: 116304234.
  Estriol <=> 16alpha-Hydroxyestrone. Estriol + NADP+ <=> 16alpha-Hydroxyestrone + NADPH + H+ (R04682, EC 1.1.1.62). Catalysed by 17beta-estradiol 17-dehydrogenase / very-long-chain 3-oxoacyl-CoA reductase: 116298883; 17beta-estradiol 17-dehydrogenase / 3alpha(17beta)-hydroxysteroid dehydrogenase (NAD+) / 3-oxoacyl-[acyl-carrier protein] reductase alpha subunit: 116304234.
  Estrone <=> Estradiol-17beta. Estradiol-17beta + NADP+ <=> Estrone + NADPH + H+ (R02353, EC 1.1.1.62). Catalysed by 17beta-estradiol 17-dehydrogenase / very-long-chain 3-oxoacyl-CoA reductase: 116298883; 17beta-estradiol 17-dehydrogenase / 3alpha(17beta)-hydroxysteroid dehydrogenase (NAD+) / 3-oxoacyl-[acyl-carrier protein] reductase alpha subunit: 116304234.
  Estrone <=> 16alpha-Hydroxyestrone. Estrone + H+ + Oxygen + NADPH <=> 16alpha-Hydroxyestrone + NADP+ + H2O (R02356, EC 1.14.14.1). Catalysed by cytochrome P450 family 3 subfamily A: 116288794, 116289344, 116289345, 116294106, 116296667, 116297188, 116297196, 116298736, 116303286, 116305462.
  Thymine <=> Thymidine. Thymidine + Orthophosphate <=> Thymine + 2-Deoxy-D-ribose 1-phosphate (R01570, EC 2.4.2.4). Catalysed by thymidine phosphorylase: 116289907, 116289908.
  Thymidine <=> dTMP. ATP + Thymidine <=> ADP + dTMP (R01567, EC 2.7.1.21). Catalysed by thymidine kinase: 116298766, 116299438, 116302793.
  dTMP <=> dTDP. dTDP + H2O <=> dTMP + Orthophosphate (R02092, EC 3.6.1.5). Catalysed by apyrase: 116307007, 116307079, 116307083.
  dTDP <=> dTTP. dTTP + H2O <=> dTDP + Orthophosphate (R02095, EC 3.6.1.5). Catalysed by apyrase: 116307007, 116307079, 116307083.
  dTTP <=> dTMP. dTTP + H2O <=> dTMP + Diphosphate (R11323, EC 3.6.1.9). Catalysed by ectonucleotide pyrophosphatase/phosphodiesterase family member 1/3: 116288875.
  Thymidine <=> dTMP. dTMP + H2O <=> Thymidine + Orthophosphate (R01569, EC 3.1.3.5, 3.1.3.89). Catalysed by 5'-nucleotidase: 116288506, 116297906, 116304146, 116304153; 5'-deoxynucleotidase: 116293103; 5'-nucleotidase: 116305311.
  Biotin <=> Biotinyl-5'-AMP. ATP + Biotin <=> Diphosphate + Biotinyl-5'-AMP (R01074, EC 6.3.4.10, 6.3.4.11, 6.3.4.15, 6.3.4.9). Catalysed by biotin---protein ligase: 116291329.
  Biotinyl-5'-AMP <=> Holo-[carboxylase]. Biotinyl-5'-AMP + Apo-[carboxylase] <=> AMP + Holo-[carboxylase] (R05145, EC 6.3.4.10, 6.3.4.11, 6.3.4.15, 6.3.4.9). Catalysed by biotin---protein ligase: 116291329.
  Urea <=> Urea-1-carboxylate. ATP + Urea + HCO3- <=> ADP + Orthophosphate + Urea-1-carboxylate (R00774, EC 6.3.4.6). Catalysed by urea/guanidine carboxylase: 116302264.
  HCO3- <=> CO2. HCO3- + H+ <=> CO2 + H2O (R10092, EC 4.2.1.1). Catalysed by carbonic anhydrase: 116291885, 116293598, 116299355; carbonic anhydrase: 116289972; carbonic anhydrase 2: 116293596, 116297796, 116306267, 116306269.
  Starch <=> Dextrin. Starch <=> Dextrin + Maltose (R02112, EC 3.2.1.1). Catalysed by alpha-amylase: 116304352.
  Maltodextrin <=> Maltose. Maltodextrin + H2O <=> Maltose (R11262, EC 3.2.1.1). Catalysed by alpha-amylase: 116304352.
  Maltose <=> D-Glucose. Maltose + H2O <=> 2 D-Glucose (R00028, EC 3.2.1.20). Catalysed by alpha-glucosidase: 116290000; lysosomal alpha-glucosidase: 116308764.
  S-Adenosyl-L-homocysteine <=> S-Adenosyl-L-methionine. S-Adenosyl-L-methionine + Glycine <=> S-Adenosyl-L-homocysteine + Sarcosine (R00367, EC 2.1.1.20). Catalysed by glycine N-methyltransferase: 116294365.
  6-Pyruvoyltetrahydropterin <=> 6-Lactoyl-5,6,7,8-tetrahydropterin. 6-Lactoyl-5,6,7,8-tetrahydropterin + NADP+ <=> 6-Pyruvoyltetrahydropterin + NADPH + H+ (R04285, EC 1.1.1.184). Catalysed by carbonyl reductase 1: 116296802, 116298141.
  6-Lactoyl-5,6,7,8-tetrahydropterin <=> Tetrahydrobiopterin. Tetrahydrobiopterin + NADP+ <=> 6-Lactoyl-5,6,7,8-tetrahydropterin + NADPH + H+ (R01813, EC 1.1.1.153). Catalysed by sepiapterin reductase: 116287122.
  Tetrahydrobiopterin <=> Dihydrobiopterin. Dihydrobiopterin + NADH + H+ <=> Tetrahydrobiopterin + NAD+ (R01793, EC 1.5.1.34). Catalysed by dihydropteridine reductase: 116299613.
  7,8-Dihydrobiopterin <=> Sepiapterin. 7,8-Dihydrobiopterin + NADP+ <=> Sepiapterin + NADPH + H+ (R02975, EC 1.1.1.153, 1.1.1.184). Catalysed by sepiapterin reductase: 116287122; carbonyl reductase 1: 116296802, 116298141.
  Tetrahydrobiopterin <=> Dihydrobiopterin. Dihydrobiopterin + NADPH + H+ <=> Tetrahydrobiopterin + NADP+ (R01794, EC 1.5.1.34). Catalysed by dihydropteridine reductase: 116299613.
  Tetrahydrobiopterin <=> 4a-Hydroxytetrahydrobiopterin. L-Phenylalanine + Tetrahydrobiopterin + Oxygen <=> L-Tyrosine + 4a-Hydroxytetrahydrobiopterin (R07211, EC 1.14.16.1). Catalysed by phenylalanine-4-hydroxylase: 116292256.
  4a-Hydroxytetrahydrobiopterin <=> Dihydrobiopterin. 4a-Hydroxytetrahydrobiopterin <=> Dihydrobiopterin + H2O (R04734, EC 4.2.1.96). Catalysed by 4a-hydroxytetrahydrobiopterin dehydratase: 116287585, 116295311.
  6-(1'-Hydroxy-2'-oxopropyl)-tetrahydropterin <=> 6-Pyruvoyltetrahydropterin. 6-(1'-Hydroxy-2'-oxopropyl)-tetrahydropterin + NADP+ <=> 6-Pyruvoyltetrahydropterin + NADPH + H+ (R11763, EC 1.1.1.153). Catalysed by sepiapterin reductase: 116287122.
  Tetrahydrobiopterin <=> 7,8-Dihydrobiopterin. Tetrahydrobiopterin + NADP+ <=> 7,8-Dihydrobiopterin + NADPH + H+ (R11765, EC 1.5.1.3). Catalysed by dihydrofolate reductase: 116293457.
  N-Acetylneuraminate <=> N-Acetyl-D-mannosamine. N-Acetylneuraminate <=> N-Acetyl-D-mannosamine + Pyruvate (R01811, EC 4.1.3.3). Catalysed by N-acetylneuraminate lyase: 116291644, 116307528.
  Tyramine <=> 4-Hydroxyphenylacetaldehyde. Tyramine + H2O + Oxygen <=> 4-Hydroxyphenylacetaldehyde + Ammonia + Hydrogen peroxide (R02382, EC 1.4.3.4). Catalysed by monoamine oxidase: 116290482, 116296481, 116308771.
  Very-long-chain acyl-CoA <=> Very-long-chain trans-2,3-dehydroacyl-CoA. Very-long-chain acyl-CoA + NADP+ <=> Very-long-chain trans-2,3-dehydroacyl-CoA + NADPH + H+ (R10828, EC 1.3.1.93). Catalysed by very-long-chain enoyl-CoA reductase: 116291763.
  Sphinganine <=> Sphinganine 1-phosphate. ATP + Sphinganine <=> ADP + Sphinganine 1-phosphate (R02976, EC 2.7.1.91). Catalysed by sphingosine kinase: 116295035.
  Sphinganine 1-phosphate <=> Ethanolamine phosphate. Sphinganine 1-phosphate <=> Ethanolamine phosphate + Hexadecanal (R02464, EC 4.1.2.27). Catalysed by sphinganine-1-phosphate aldolase: 116287788.
  Ethanolamine phosphate <=> Acetaldehyde. Ethanolamine phosphate + H2O <=> Acetaldehyde + Ammonia + Orthophosphate (R00748, EC 4.2.3.2). Catalysed by ethanolamine-phosphate phospho-lyase: 116291063.
  Sphinganine <=> Dihydroceramide. Dihydroceramide + H2O <=> Fatty acid + Sphinganine (R06518, EC 3.5.1.23). Catalysed by dihydroceramidase: 116301640; acid ceramidase: 116286612.
  Sphinganine <=> Sphinganine 1-phosphate. Sphinganine 1-phosphate + H2O <=> Sphinganine + Orthophosphate (R06520, EC 3.1.3.4). Catalysed by phospholipid phosphatase: 116296032, 116308342, 116308382, 116308383; sphingosine-1-phosphate phosphatase 1: 116287559.
  Phytosphingosine <=> Phytoceramide. Phytoceramide + H2O <=> Fatty acid + Phytosphingosine (R06528, EC 3.5.1.23). Catalysed by acid ceramidase: 116286612.
  N-Acylsphingosine <=> Ceramide 1-phosphate. ATP + N-Acylsphingosine <=> ADP + Ceramide 1-phosphate (R01495, EC 2.7.1.138). Catalysed by ceramide kinase: 116288028, 116304891.
  N-Acylsphingosine <=> Sphingosine. Acyl-CoA + Sphingosine <=> CoA + N-Acylsphingosine (R01496, EC 2.3.1.291, 2.3.1.299). Catalysed by sphingoid base N-stearoyltransferase: 116300026; sphingoid base N-palmitoyltransferase: 116291181, 116302865.
  Sphingosine <=> Psychosine. UDP-alpha-D-galactose + Sphingosine <=> UDP + Psychosine (R01928, EC 2.4.1.47). Catalysed by ceramide galactosyltransferase: 116308303.
  Sphingosine <=> Sphingosine 1-phosphate. Sphingosine 1-phosphate + H2O <=> Sphingosine + Orthophosphate (R06521, EC 3.1.3.4). Catalysed by phospholipid phosphatase: 116296032, 116308342, 116308382, 116308383; sphingosine-1-phosphate phosphatase 1: 116287559.
  N-Acylsphingosine <=> Glucosylceramide. Glucosylceramide + H2O <=> D-Glucose + N-Acylsphingosine (R01498, EC 3.2.1.45). Catalysed by glucosylceramidase: 116297471; non-lysosomal glucosylceramidase: 116288218, 116291672.
  N-Acylsphingosine <=> Sphingomyelin. Sphingomyelin + H2O <=> N-Acylsphingosine + Choline phosphate (R02541, EC 3.1.4.12). Catalysed by sphingomyelin phosphodiesterase: 116298153; sphingomyelin phosphodiesterase 2: 116308496.
  N-Acylsphingosine <=> Ceramide 1-phosphate. Ceramide 1-phosphate + H2O <=> N-Acylsphingosine + Orthophosphate (R06522, EC 3.1.3.4). Catalysed by phospholipid phosphatase: 116296032, 116308342, 116308382, 116308383; sphingosine-1-phosphate phosphatase 1: 116287559.
  S-(Hydroxymethyl)glutathione <=> S-Formylglutathione. S-(Hydroxymethyl)glutathione + NAD+ <=> S-Formylglutathione + NADH + H+ (R06983, EC 1.1.1.284). Catalysed by S-(hydroxymethyl)glutathione dehydrogenase / alcohol dehydrogenase: 116288230.
  S-Formylglutathione <=> Formate. S-Formylglutathione + H2O <=> Formate + Glutathione (R00527, EC 3.1.2.12). Catalysed by S-formylglutathione hydrolase: 116303122.
  (GlcNAc)2 (Man)5 (Asn)1 <=> (GlcNAc)3 (Man)5 (Asn)1. UDP-N-acetyl-D-glucosamine + G00012 <=> UDP + G00013 (R05983, EC 2.4.1.101). Catalysed by alpha-1,3-mannosyl-glycoprotein beta-1,2-N-acetylglucosaminyltransferase: 116289352, 116293696.
  (GalNAc)2 (GlcA)1 (S)2 <=> DWA-2. G12336 + H2O <=> DWA-2 + N-Acetylgalactosamine 4-sulfate (R07825, EC 3.2.1.35). Catalysed by hyaluronoglucosaminidase: 116287214, 116299091, 116305249.
  Molybdoenzyme molybdenum cofactor <=> Thio-molybdenum cofactor. Molybdoenzyme molybdenum cofactor + L-Cysteine + Reduced acceptor + H+ <=> Thio-molybdenum cofactor + L-Alanine + H2O + Acceptor (R11583, EC 2.8.1.9). Catalysed by molybdenum cofactor sulfurtransferase: 116296706.
  Dopamine <=> 3,4-Dihydroxyphenylacetaldehyde. Dopamine + H2O + Oxygen <=> 3,4-Dihydroxyphenylacetaldehyde + Ammonia + Hydrogen peroxide (R04300, EC 1.4.3.4). Catalysed by monoamine oxidase: 116290482, 116296481, 116308771.
  3-Methoxytyramine <=> 3-Methoxy-4-hydroxyphenylacetaldehyde. 3-Methoxytyramine + H2O + Oxygen <=> 3-Methoxy-4-hydroxyphenylacetaldehyde + Hydrogen peroxide + Ammonia (R04890, EC 1.4.3.4). Catalysed by monoamine oxidase: 116290482, 116296481, 116308771.
  gamma-L-Glutamyl-L-cysteine <=> 5-Oxoproline + L-Cysteine (R02743, EC 4.3.2.9). Catalysed by gamma-glutamylcyclotransferase: 116286406.
  5-Oxoproline <=> L-Glutamate. ATP + 5-Oxoproline + 2 H2O <=> ADP + Orthophosphate + L-Glutamate (R00251, EC 3.5.2.9). Catalysed by 5-oxoprolinase (ATP-hydrolysing): 116292573.
  Propanoate <=> Propanoyl-CoA. ATP + Propanoate + CoA <=> AMP + Diphosphate + Propanoyl-CoA (R00925, EC 6.2.1.1, 6.2.1.17). Catalysed by acetyl-CoA synthetase: 116287700, 116287894; propionyl-CoA synthetase: 116286480.
  D-Tagatose 6-phosphate <=> D-Tagatose 1,6-bisphosphate. D-Tagatose 6-phosphate + ATP <=> D-Tagatose 1,6-bisphosphate + ADP (R03236, EC 2.7.1.11). Catalysed by 6-phosphofructokinase 1: 116304680.
  D-Tagatose 6-phosphate <=> D-Tagatose 1,6-bisphosphate. CTP + D-Tagatose 6-phosphate <=> CDP + D-Tagatose 1,6-bisphosphate (R03237, EC 2.7.1.11). Catalysed by 6-phosphofructokinase 1: 116304680.
  D-Tagatose 6-phosphate <=> D-Tagatose 1,6-bisphosphate. UTP + D-Tagatose 6-phosphate <=> UDP + D-Tagatose 1,6-bisphosphate (R03238, EC 2.7.1.11). Catalysed by 6-phosphofructokinase 1: 116304680.
  D-Tagatose 6-phosphate <=> D-Tagatose 1,6-bisphosphate. ITP + D-Tagatose 6-phosphate <=> IDP + D-Tagatose 1,6-bisphosphate (R03239, EC 2.7.1.11). Catalysed by 6-phosphofructokinase 1: 116304680.
  D-myo-Inositol 1,4,5-trisphosphate <=> 1D-myo-Inositol 1,4-bisphosphate. D-myo-Inositol 1,4,5-trisphosphate + H2O <=> 1D-myo-Inositol 1,4-bisphosphate + Orthophosphate (R03394, EC 3.1.3.56). Catalysed by inositol polyphosphate 5-phosphatase INPP5J/K: 116305212.
  1D-myo-Inositol 1,4-bisphosphate <=> myo-Inositol 4-phosphate. 1D-myo-Inositol 1,4-bisphosphate + H2O <=> myo-Inositol 4-phosphate + Orthophosphate (R03393, EC 3.1.3.57). Catalysed by inositol polyphosphate 1-phosphatase: 116300482.
  myo-Inositol 4-phosphate <=> myo-Inositol. myo-Inositol 4-phosphate + H2O <=> myo-Inositol + Orthophosphate (R01186, EC 3.1.3.25). Catalysed by myo-inositol-1(or 4)-monophosphatase: 116296610.
  D-myo-Inositol 1,4,5-trisphosphate <=> 1D-myo-Inositol 1,3,4,5-tetrakisphosphate. 1D-myo-Inositol 1,3,4,5-tetrakisphosphate + H2O <=> D-myo-Inositol 1,4,5-trisphosphate + Orthophosphate (R03434, EC 3.1.3.62). Catalysed by multiple inositol-polyphosphate phosphatase / 2,3-bisphosphoglycerate 3-phosphatase: 116291378, 116294896.
  1D-myo-Inositol 1,3,4,5-tetrakisphosphate <=> 1D-myo-Inositol 1,3,4-trisphosphate. ATP + 1D-myo-Inositol 1,3,4-trisphosphate <=> ADP + 1D-myo-Inositol 1,3,4,5-tetrakisphosphate (R03428, EC 2.7.1.159). Catalysed by inositol-1,3,4-trisphosphate 5/6-kinase / inositol-tetrakisphosphate 1-kinase: 116308392.
  Putrescine <=> 4-Aminobutyraldehyde. Putrescine + Oxygen + H2O <=> 4-Aminobutyraldehyde + Ammonia + Hydrogen peroxide (R01151, EC 1.4.3.22). Catalysed by diamine oxidase: 116304360, 116307723, 116308551, 116308554.
  4-Aminobutyraldehyde <=> 4-Aminobutanoate. 4-Aminobutyraldehyde + NADP+ + H2O <=> 4-Aminobutanoate + NADPH + H+ (R01986, EC 1.2.1.3). Catalysed by aldehyde dehydrogenase (NAD+): 116288039, 116289167, 116293681; aldehyde dehydrogenase family 9 member A1: 116300320; aldehyde dehydrogenase family 7 member A1: 116299278.
  4-Aminobutyraldehyde <=> 4-Aminobutanoate. 4-Aminobutyraldehyde + NAD+ + H2O <=> 4-Aminobutanoate + NADH + H+ (R02549, EC 1.2.1.3). Catalysed by aldehyde dehydrogenase (NAD+): 116288039, 116289167, 116293681; aldehyde dehydrogenase family 9 member A1: 116300320; aldehyde dehydrogenase family 7 member A1: 116299278.
  Putrescine <=> N-Acetylputrescine. Acetyl-CoA + Putrescine <=> CoA + N-Acetylputrescine (R01154, EC 2.3.1.57). Catalysed by diamine N-acetyltransferase: 116292079, 116304811.
  Spermidine <=> 1,3-Diaminopropane + 4-Aminobutyraldehyde. Spermidine + Oxygen + H2O <=> 1,3-Diaminopropane + 4-Aminobutyraldehyde + Hydrogen peroxide (R01914, EC 1.5.3.14). Catalysed by polyamine oxidase: 116287681, 116290722, 116295371, 116300653, 116306662, 116306663, 116306664.
  5-Hydroxy-L-tryptophan <=> 5-Hydroxy-N-formylkynurenine. 5-Hydroxy-L-tryptophan + Oxygen <=> 5-Hydroxy-N-formylkynurenine (R02702, EC 1.13.11.52). Catalysed by indoleamine 2,3-dioxygenase: 116304907.
  5-Hydroxy-N-formylkynurenine <=> 5-Hydroxykynurenine. 5-Hydroxy-N-formylkynurenine + H2O <=> 5-Hydroxykynurenine + Formate (R04911, EC 3.5.1.9). Catalysed by arylformamidase: 116289959.
  L-Noradrenaline <=> 3,4-Dihydroxymandelaldehyde. L-Noradrenaline + H2O + Oxygen <=> 3,4-Dihydroxymandelaldehyde + Ammonia + Hydrogen peroxide (R02532, EC 1.4.3.4). Catalysed by monoamine oxidase: 116290482, 116296481, 116308771.
  3,4-Dihydroxymandelaldehyde <=> L-Adrenaline. L-Adrenaline + H2O + Oxygen <=> 3,4-Dihydroxymandelaldehyde + Methylamine + Hydrogen peroxide (R02919, EC 1.4.3.4). Catalysed by monoamine oxidase: 116290482, 116296481, 116308771.
  L-Metanephrine <=> 3-Methoxy-4-hydroxyphenylglycolaldehyde. L-Metanephrine + H2O + Oxygen <=> 3-Methoxy-4-hydroxyphenylglycolaldehyde + Hydrogen peroxide + Methylamine (R04894, EC 1.4.3.4). Catalysed by monoamine oxidase: 116290482, 116296481, 116308771.
  3,4-Dihydroxymandelaldehyde <=> 3,4-Dihydroxyphenylethyleneglycol. 3,4-Dihydroxyphenylethyleneglycol + NAD+ <=> 3,4-Dihydroxymandelaldehyde + NADH + H+ (R04880, EC 1.1.1.1). Catalysed by S-(hydroxymethyl)glutathione dehydrogenase / alcohol dehydrogenase: 116288230.
  L-Normetanephrine <=> 3-Methoxy-4-hydroxyphenylglycolaldehyde. L-Normetanephrine + H2O + Oxygen <=> 3-Methoxy-4-hydroxyphenylglycolaldehyde + Ammonia + Hydrogen peroxide (R04893, EC 1.4.3.4). Catalysed by monoamine oxidase: 116290482, 116296481, 116308771.
  L-Glutamate 5-semialdehyde <=> L-Glutamate. L-Glutamate 5-semialdehyde + NAD+ + H2O <=> L-Glutamate + NADH + H+ (R00245, EC 1.2.1.88). Catalysed by 1-pyrroline-5-carboxylate dehydrogenase: 116293545.
  3'-Phosphoadenylyl sulfate <=> Adenylyl sulfate. 3'-Phosphoadenylyl sulfate + H2O <=> Adenylyl sulfate + Orthophosphate (R00508, EC 3.1.3.7). Catalysed by 3'(2'), 5'-bisphosphate nucleotidase: 116294407; Golgi-resident PAP phosphatase: 116305638.
  Lactose <=> alpha-D-Glucose + D-Galactose. Lactose + H2O <=> alpha-D-Glucose + D-Galactose (R01678, EC 3.2.1.23). Catalysed by beta-galactosidase: 116296428.
  1-Alkyl-2-acylglycerol <=> 1-Alkyl-2-acylglycerophosphoethanolamine. CDP-ethanolamine + 1-Alkyl-2-acylglycerol <=> CMP + 1-Alkyl-2-acylglycerophosphoethanolamine (R06364, EC 2.7.8.1). Catalysed by ethanolaminephosphotransferase: 116293606; choline/ethanolamine phosphotransferase: 116303675.
  sn-Glycerol 3-phosphate <=> Glycerol. sn-Glycerol 3-phosphate + H2O <=> Glycerol + Orthophosphate (R00841, EC 3.1.3.21). Catalysed by (DL)-glycerol-3-phosphatase: 116293360.
  sn-Glycerol 3-phosphate <=> Glycerone phosphate. sn-Glycerol 3-phosphate + NAD+ <=> Glycerone phosphate + NADH + H+ (R00842, EC 1.1.1.8). Catalysed by glycerol-3-phosphate dehydrogenase (NAD+): 116306002, 116306003.
  sn-Glycerol 3-phosphate <=> Glycerol. ATP + Glycerol <=> ADP + sn-Glycerol 3-phosphate (R00847, EC 2.7.1.30). Catalysed by glycerol kinase: 116303129.
  sn-Glycerol 3-phosphate <=> Glycerone phosphate. sn-Glycerol 3-phosphate + FAD <=> Glycerone phosphate + FADH2 (R00848, EC 1.1.5.3). Catalysed by glycerol-3-phosphate dehydrogenase: 116306484.
  Acylglycerone phosphate <=> O-Alkylglycerone phosphate. Acylglycerone phosphate + Long-chain alcohol <=> O-Alkylglycerone phosphate + Long-chain acid anion (R04311, EC 2.5.1.26). Catalysed by alkyldihydroxyacetonephosphate synthase: 116294965.
  1-Alkyl-2-acetyl-sn-glycerol <=> 2-Acetyl-1-alkyl-sn-glycero-3-phosphocholine. CDP-choline + 1-Alkyl-2-acetyl-sn-glycerol <=> CMP + 2-Acetyl-1-alkyl-sn-glycero-3-phosphocholine (R04321, EC 2.7.8.2). Catalysed by choline/ethanolamine phosphotransferase: 116303675.
  2-Acetyl-1-alkyl-sn-glycero-3-phosphocholine <=> 1-Organyl-2-lyso-sn-glycero-3-phosphocholine. Acetyl-CoA + 1-Organyl-2-lyso-sn-glycero-3-phosphocholine <=> CoA + 2-Acetyl-1-alkyl-sn-glycero-3-phosphocholine (R03437, EC 2.3.1.67). Catalysed by lysophosphatidylcholine acyltransferase / lyso-PAF acetyltransferase: 116302134, 116302148.
  1-Organyl-2-lyso-sn-glycero-3-phosphocholine <=> 1-Radyl-2-acyl-sn-glycero-3-phosphocholine. Acyl-CoA + 1-Organyl-2-lyso-sn-glycero-3-phosphocholine <=> CoA + 1-Radyl-2-acyl-sn-glycero-3-phosphocholine (R03438, EC 2.3.1.23). Catalysed by lysophosphatidylcholine acyltransferase / lyso-PAF acetyltransferase: 116302134, 116302148.
  1-Organyl-2-lyso-sn-glycero-3-phosphocholine <=> 1-Radyl-2-acyl-sn-glycero-3-phosphocholine. 1-Radyl-2-acyl-sn-glycero-3-phosphocholine + H2O <=> 1-Organyl-2-lyso-sn-glycero-3-phosphocholine + Carboxylate (R07387, EC 3.1.1.4). Catalysed by secretory phospholipase A2: 116289419, 116289421, 116289422, 116289423, 116290832, 116290884, 116300415, 116306936; cytosolic phospholipase A2: 116302301; calcium-independent phospholipase A2: 116302370.
  2-Acetyl-1-alkyl-sn-glycero-3-phosphocholine <=> 1-Organyl-2-lyso-sn-glycero-3-phosphocholine. 2-Acetyl-1-alkyl-sn-glycero-3-phosphocholine + H2O <=> 1-Organyl-2-lyso-sn-glycero-3-phosphocholine + Acetate (R04452, EC 3.1.1.47). Catalysed by platelet-activating factor acetylhydrolase: 116302573; platelet-activating factor acetylhydrolase IB subunit alpha: 116289357; platelet-activating factor acetylhydrolase IB subunit beta/gamma: 116299901.
  1,2-Diacyl-sn-glycerol <=> Phosphatidate. ATP + 1,2-Diacyl-sn-glycerol <=> ADP + Phosphatidate (R02240, EC 2.7.1.107). Catalysed by diacylglycerol kinase (ATP): 116291455, 116291646, 116292254, 116296629, 116300719.
  N-Acetyl-D-glucosamine 6-phosphate <=> D-Glucosamine 6-phosphate. N-Acetyl-D-glucosamine 6-phosphate + H2O <=> D-Glucosamine 6-phosphate + Acetate (R02059, EC 3.5.1.25). Catalysed by N-acetylglucosamine-6-phosphate deacetylase: 116291532.
